# Cobalamin transport and metabolism - Ruegeria sp. YS9
KEGG pathway ruy04980
Organism: Ruegeria sp. YS9 (Prokaryotes > Bacteria > Alphaproteobacteria > Ruegeria)
Derived from the reference map by orthology, which does not show that the pathway is active here.
Only part of this genome's gene assignments is listed here.
Class: Organismal Systems > Digestive system

## Interactions and regulation (reference wiring, genes placed by orthology)
* Key: -> activation, -| inhibition, => induced expression, =| repressed expression, --- binding, -+- dissociation, ..> indirect effect, -/- lost interaction, ... state change.
* Cobamide coenzyme -> scpA
* Cobamide coenzyme --- meaB
* meaB --- scpA

## Genes
* scpA (NOR97_11035): methylmalonyl-CoA mutase [K01847; EC 5.4.99.2]
* meaB (NOR97_03835): GTPase [K07588; EC 3.6.5.-]
